A KEGG organism pathway
Organism: Wolbachia endosymbiont of Drosophila yakuba (Prokaryotes > Bacteria > Alphaproteobacteria > Wolbachia)
Projected from a reference pathway through KEGG orthologs, so not all of it need apply to this organism.

[Genes]
uvrA (wYak_06300): UvrABC system protein A [K03701]
wYak_05680: UvrABC system protein B [K03702]
uvrC (wYak_03200): UvrABC system protein C [K03703]
uvrD (wYak_06470): DNA helicase II [K03657; EC 5.6.2.4]
wYak_05170: DNA ligase, NAD-dependent [K01972; EC 6.5.1.2]

The pathway described above: Nucleotide excision repair - Wolbachia endosymbiont of Drosophila yakuba
KEGG pathway wey03420
Class: Genetic Information Processing > Replication and repair
